wax esters biosynthesis II in an organism or community that the file does not name
Subsystem of C_symbiosum (DriesClose/Validation-PaRMMoSaHN), a genome-scale metabolic model of an organism or community that the file does not name. It holds 33 reactions.

reaction | equation | compartment | EC | gene rule | PMID
Butanoate:CoA ligase (AMP-forming) | ATP + CoA + Butyrate => PPi + H+ + AMP + Butyryl-CoA | cytosol | 6.2.1.3 | - | -
Palmitate:CoA ligase (AMP-forming) | ATP + CoA + Palmitate => PPi + H+ + AMP + Palmitoyl-CoA | cytosol | 6.2.1.3 | - | -
FACOAL140(ISO) | ATP + CoA + fa1 => PPi + AMP + fa1coa | cytosol | 6.2.1.3 | - | -
FACOAL150(anteiso) | ATP + CoA + fa4 => PPi + AMP + fa4coa | cytosol | 6.2.1.3 | - | -
FACOAL150(ISO) | ATP + CoA + fa3 => PPi + AMP + fa3coa | cytosol | 6.2.1.3 | - | -
FACOAL160(ISO) | ATP + CoA + fa6 => PPi + AMP + fa6coa | cytosol | 6.2.1.3 | - | -
FACOAL170(anteiso) | ATP + CoA + fa12 => PPi + AMP + fa12coa | cytosol | 6.2.1.3 | - | -
FACOAL170(ISO) | ATP + CoA + fa11 => PPi + AMP + fa11coa | cytosol | 6.2.1.3 | - | -
acyl-coenzyme A ligase | ATP + CoA + Myristic acid => PPi + H+ + AMP + Myristoyl-CoA | cytosol | 6.2.1.3 | - | -
fatty-acid-CoA ligase (decanoate transport via vectoral Co-A coupling) | ATP [cytosol] + CoA [cytosol] + H+ [extracellular space] + Decanoate [extracellular space] => PPi [cytosol] + 2 H+ [cytosol] + AMP [cytosol] + Decanoyl-CoA [cytosol] | several | 6.2.1.3 | - | -
fatty-acid-CoA ligase (dodecanoate transport via vectoral Co-A coupling) | ATP [cytosol] + CoA [cytosol] + H+ [extracellular space] + ddca [extracellular space] => PPi [cytosol] + 2 H+ [cytosol] + AMP [cytosol] + Lauroyl-CoA [cytosol] | several | 6.2.1.3 | - | -
fatty-acid-CoA ligase (tetradecanoate transport via vectoral Co-A coupling) | ATP [cytosol] + CoA [cytosol] + H+ [extracellular space] + Myristic acid [extracellular space] => PPi [cytosol] + 2 H+ [cytosol] + AMP [cytosol] + Myristoyl-CoA [cytosol] | several | 6.2.1.3 | - | -
fatty-acid-CoA ligase (tetradecenoate transport via vectoral Co-A coupling) | ATP [cytosol] + CoA [cytosol] + H+ [extracellular space] + tetradecenoate [extracellular space] => PPi [cytosol] + H+ [cytosol] + AMP [cytosol] + Tetradecenoyl-CoA [cytosol] | several | 6.2.1.3 | - | -
fatty-acid-CoA ligase (hexadecanoate transport via vectoral Co-A coupling) | ATP [cytosol] + CoA [cytosol] + H+ [extracellular space] + Palmitate [extracellular space] => PPi [cytosol] + 2 H+ [cytosol] + AMP [cytosol] + Palmitoyl-CoA [cytosol] | several | 6.2.1.3 | - | -
fatty-acid-CoA ligase (hexadecenoate transport via vectoral Co-A coupling) | ATP [cytosol] + CoA [cytosol] + H+ [extracellular space] + hexadecenoate [extracellular space] => PPi [cytosol] + H+ [cytosol] + AMP [cytosol] + Hexadecenoyl-CoA [cytosol] | several | 6.2.1.3 | - | -
fatty-acid-CoA ligase (octadecanoate transport via vectoral Co-A coupling) | ATP [cytosol] + CoA [cytosol] + H+ [extracellular space] + ocdca [extracellular space] => PPi [cytosol] + 2 H+ [cytosol] + AMP [cytosol] + strcoa [cytosol] | several | 6.2.1.3 | - | -
fatty-acid-CoA ligase (octadecenoate transport via vectoral Co-A coupling) | ATP [cytosol] + CoA [cytosol] + H+ [extracellular space] + octadecenoate [extracellular space] => PPi [cytosol] + H+ [cytosol] + AMP [cytosol] + Octadecenoyl-CoA [cytosol] | several | 6.2.1.3 | - | -
fatty-acid-CoA ligase (hexanoate transport via vectoral Co-A coupling) | ATP [cytosol] + CoA [cytosol] + H+ [extracellular space] + Hexanoate [extracellular space] => PPi [cytosol] + 2 H+ [cytosol] + AMP [cytosol] + Hexanoyl-CoA [cytosol] | several | 6.2.1.3 | - | -
fatty-acid-CoA ligase (octanoate transport via vectoral Co-A coupling) | ATP [cytosol] + CoA [cytosol] + H+ [extracellular space] + octanoate [extracellular space] => PPi [cytosol] + 2 H+ [cytosol] + AMP [cytosol] + Octanoyl-CoA [cytosol] | several | 6.2.1.3 | - | -
octanoyl-CoA ligase | ATP + CoA + octanoate => PPi + H+ + AMP + Octanoyl-CoA | cytosol | 6.2.1.3 | - | -
fatty-acid--CoA ligase (octadecynoate) | ATP + CoA + octadecynoate => PPi + AMP + Octadecynoyl-CoA | cytosol | 6.2.1.3 | - | -
acyl-coenzyme A ligase | ATP + CoA + ocdca => PPi + H+ + AMP + strcoa | cytosol | 6.2.1.3 | - | -
acyl-coenzyme A ligase | ATP + CoA + ddca => PPi + H+ + AMP + Lauroyl-CoA | cytosol | 6.2.1.3 | - | -
fatty-acid--CoA ligase (decanoate), peroxisomal | ATP + CoA + Decanoate => PPi + H+ + AMP + Decanoyl-CoA | cytosol | 6.2.1.3 | - | -
fatty-acid--CoA ligase (Iso-C16:1) | ATP + CoA + Fatty acid (Iso-C16:1) <=> PPi + H+ + AMP + Iso-C16:1 CoA | cytosol | 6.2.1.3 | - | -
fatty-acid--CoA ligase (anteiso-C17:1) | ATP + CoA + Fatty acid (Anteiso-C17:1) <=> PPi + H+ + AMP + Anteiso-C17:1 CoA | cytosol | 6.2.1.3 | - | -
fatty-acid--CoA ligase (Iso-C17:1) | ATP + CoA + Fatty acid (Iso-C17:1) <=> PPi + H+ + AMP + Iso-C17:1 CoA | cytosol | 6.2.1.3 | - | -
fatty-acid--CoA ligase (Iso-C14:0) | ATP + CoA + fa1 => PPi + AMP + Iso-C14:0 CoA | cytosol | 6.2.1.3 | - | -
fatty-acid--CoA ligase (anteiso-C15:0) | ATP + CoA + fa4 => PPi + AMP + Anteiso-C15:0 CoA | cytosol | 6.2.1.3 | - | -
fatty-acid--CoA ligase (Iso-C15:0) | ATP + CoA + fa3 => PPi + AMP + Iso-C15:0 CoA | cytosol | 6.2.1.3 | - | -
fatty-acid--CoA ligase (Iso-C16:0) | ATP + CoA + fa6 => PPi + AMP + Iso-C16:0 CoA | cytosol | 6.2.1.3 | - | -
fatty-acid--CoA ligase (Iso-C17:0) | ATP + CoA + fa11 => PPi + AMP + Iso-C17:0 CoA | cytosol | 6.2.1.3 | - | -
acyl coa transferase (c18:1(c9)) | ATP + CoA + Oleate => PPi + H+ + AMP + cis-octadec-9-enoyl-coa | cytosol | 6.2.1.3 | - | -